Transport, Outer Membrane Porin in Escherichia coli (genome 562.61465) (part 2 of 2)
Subsystem of BiGGr 562_61465, a genome-scale metabolic model of Escherichia coli (genome 562.61465). It holds 268 reactions and 8 genes.
The model file names no subsystems; reactions are grouped by the subsystem or pathway that their identifiers have in BiGG, VMH, KEGG or MetaCyc, so a group may be only a fragment of its pathway.

135. N-Acetyl-D-glucosamine transport via diffusion (extracellular to periplasm) (ACGAtex)
   N-acetyl-D-glucosamine [extracellular space] <=> N-acetyl-D-glucosamine [periplasm]
   Genes: HJDMNIBI_00740 or HJDMNIBI_01508 or HJDMNIBI_02007 or HJDMNIBI_02925

136. L-methionine transport via diffusion (extracellular to periplasm) (METtex)
   L-methionine [extracellular space] <=> L-methionine [periplasm]
   Genes: HJDMNIBI_00740 or HJDMNIBI_01508 or HJDMNIBI_02007 or HJDMNIBI_02925

137. mannitol transport via diffusion (extracellular to periplasm) (MNLtex)
   D-mannitol [extracellular space] <=> D-mannitol [periplasm]
   Genes: HJDMNIBI_02007 or HJDMNIBI_02925 or HJDMNIBI_00740 or HJDMNIBI_01508

138. glucose 6-phosphate transport via diffusion (extracellular to periplasm) (G6Ptex)
   D-glucopyranose 6-phosphate(2-) [extracellular space] <=> D-glucopyranose 6-phosphate(2-) [periplasm]
   Genes: HJDMNIBI_00740 or HJDMNIBI_01508 or HJDMNIBI_02007 or HJDMNIBI_02925

139. sodium transport via diffusion (extracellular to periplasm) (NAtex)
   sodium(1+) [extracellular space] <=> sodium(1+) [periplasm]
   Genes: HJDMNIBI_00740 or HJDMNIBI_01508 or HJDMNIBI_02007 or HJDMNIBI_02925

140. molybdate transport via diffusion (extracellular to periplasm) (MOBDtex)
   molybdate [extracellular space] <=> molybdate [periplasm]
   Genes: HJDMNIBI_00740 or HJDMNIBI_01508 or HJDMNIBI_02007 or HJDMNIBI_02925

141. nickel transport via diffusion (extracellular to periplasm) (NI2tex)
   nickel(2+) [extracellular space] <=> nickel(2+) [periplasm]
   Genes: HJDMNIBI_00740 or HJDMNIBI_01508 or HJDMNIBI_02007 or HJDMNIBI_02925

142. Nicotinic acid transport via diffusion (extracellular to periplasm) (NACtex)
   nicotinate [extracellular space] <=> nicotinate [periplasm]
   Genes: HJDMNIBI_00740 or HJDMNIBI_01508 or HJDMNIBI_02007 or HJDMNIBI_02925

143. ammonia transport via diffusion (extracellular to periplasm) (NH4tex)
   ammonium [extracellular space] <=> ammonium [periplasm]
   Genes: HJDMNIBI_02007 or HJDMNIBI_02925 or HJDMNIBI_00740 or HJDMNIBI_01508

144. hydrogen peroxide transport via diffusion (external) (H2O2tex)
   hydrogen peroxide [extracellular space] <=> hydrogen peroxide [periplasm]
   Genes: HJDMNIBI_00740 or HJDMNIBI_01508 or HJDMNIBI_02007 or HJDMNIBI_02925

145. adenine transport via diffusion (extracellular to periplasm) (ADEtex)
   adenine [extracellular space] <=> adenine [periplasm]
   Genes: HJDMNIBI_00740 or HJDMNIBI_01508 or HJDMNIBI_02007 or HJDMNIBI_02925

146. arsenite transport via diffusion (extracellular to periplasm) (ASO3tex)
   arsenite(3-) [extracellular space] <=> arsenite(3-) [periplasm]
   Genes: HJDMNIBI_00740 or HJDMNIBI_01508 or HJDMNIBI_02007 or HJDMNIBI_02925

147. agmatine transport via diffusion (extracellular to periplasm) (AGMtex)
   agmatinium(2+) [extracellular space] <=> agmatinium(2+) [periplasm]
   Genes: HJDMNIBI_00740 or HJDMNIBI_01508 or HJDMNIBI_02007 or HJDMNIBI_02925

148. L-alanine transport via diffusion (extracellular to periplasm) (ALAtex)
   L-alanine [extracellular space] <=> L-alanine [periplasm]
   Genes: HJDMNIBI_00740 or HJDMNIBI_02007 or HJDMNIBI_02925 or HJDMNIBI_01508

149. beta-alanine transport via diffusion (extracellular to periplasm) (BALAtex)
   beta-alanine [extracellular space] <=> beta-alanine [periplasm]
   Genes: HJDMNIBI_00740 or HJDMNIBI_01508 or HJDMNIBI_02007 or HJDMNIBI_02925

150. D-Alanine transport via diffusion (extracellular to periplasm) (DALAtex)
   D-alanine [extracellular space] <=> D-alanine [periplasm]
   Genes: HJDMNIBI_00740 or HJDMNIBI_01508 or HJDMNIBI_02007 or HJDMNIBI_02925

151. 2-O-alpha-mannosyl-D-glycerate transport via diffusion (extracellular to periplasm) (MANGLYCtex)
   2-(alpha-D-mannosyl)-D-glycerate [extracellular space] <=> 2-(alpha-D-mannosyl)-D-glycerate [periplasm]
   Genes: HJDMNIBI_00740 or HJDMNIBI_01508 or HJDMNIBI_02007 or HJDMNIBI_02925

152. AMP transport via diffusion (extracellular to periplasm) (AMPtex)
   adenosine 5'-monophosphate(2-) [extracellular space] <=> adenosine 5'-monophosphate(2-) [periplasm]
   Genes: HJDMNIBI_02925 or HJDMNIBI_00740 or HJDMNIBI_01508 or HJDMNIBI_02007

153. D-fructuronate transport via diffusion (extracellular) (FRUURtex)
   D-fructofuranuronate [extracellular space] <=> D-fructofuranuronate [periplasm]
   Genes: HJDMNIBI_00740 or HJDMNIBI_01508 or HJDMNIBI_02007 or HJDMNIBI_02925

154. L-arabinose transport via diffusion (extracellular to periplasm) (ARBtex)
   aldehydo-L-arabinose [extracellular space] <=> aldehydo-L-arabinose [periplasm]
   Genes: HJDMNIBI_00740 or HJDMNIBI_01508 or HJDMNIBI_02007 or HJDMNIBI_02925

155. L-arginine transport via diffusion (extracellular to periplasm) (ARGtex)
   L-argininium(1+) [extracellular space] <=> L-argininium(1+) [periplasm]
   Genes: HJDMNIBI_00740 or HJDMNIBI_01508 or HJDMNIBI_02007 or HJDMNIBI_02925

156. L-ascorbate transport via diffusion (extracellular to periplasm) (ASCBtex)
   L-ascorbic acid [extracellular space] <=> L-ascorbic acid [periplasm]
   Genes: HJDMNIBI_00740 or HJDMNIBI_01508 or HJDMNIBI_02007 or HJDMNIBI_02925

157. D-glycerate transport via diffusion (extracellular to periplasm) (GLYCAtex)
   D-glycerate [extracellular space] <=> D-glycerate [periplasm]
   Genes: HJDMNIBI_00740 or HJDMNIBI_01508 or HJDMNIBI_02007 or HJDMNIBI_02925

158. Butyrate transport via diffusion (extracellular to periplasm) (BUTtex)
   butyrate [extracellular space] <=> butyrate [periplasm]
   Genes: HJDMNIBI_00740 or HJDMNIBI_01508 or HJDMNIBI_02007 or HJDMNIBI_02925

159. choline transport via diffusion (extracellular to periplasm) (CHLtex)
   choline [extracellular space] <=> choline [periplasm]
   Genes: HJDMNIBI_00740 or HJDMNIBI_01508 or HJDMNIBI_02007 or HJDMNIBI_02925

160. S-methyl-L-methionine transport via diffusion (extracellular to periplasm) (MMETtex)
   S-methyl-L-methionine [extracellular space] <=> S-methyl-L-methionine [periplasm]
   Genes: HJDMNIBI_00740 or HJDMNIBI_01508 or HJDMNIBI_02007 or HJDMNIBI_02925

161. iron (III) transport via diffusion (extracellular to periplasm) (FE3tex)
   iron(3+) [extracellular space] <=> iron(3+) [periplasm]
   Genes: HJDMNIBI_00740 or HJDMNIBI_01508 or HJDMNIBI_02007 or HJDMNIBI_02925

162. magnesium (Mg+2) transport via diffusion (extracellular to periplasm) (MG2tex)
   magnesium(2+) [extracellular space] <=> magnesium(2+) [periplasm]
   Genes: HJDMNIBI_00740 or HJDMNIBI_01508 or HJDMNIBI_02007 or HJDMNIBI_02925

163. zinc (Zn+2) transport via diffusion (extracellular to periplasm) (Zn2tex)
   zinc(2+) [extracellular space] <=> zinc(2+) [periplasm]
   Genes: HJDMNIBI_00740 or HJDMNIBI_01508 or HJDMNIBI_02007 or HJDMNIBI_02925

164. cadmium (Cd+2) transport via diffusion (extracellular to periplasm) (CD2tex)
   cadmium(2+) [extracellular space] <=> cadmium(2+) [periplasm]
   Genes: HJDMNIBI_00740 or HJDMNIBI_01508 or HJDMNIBI_02007 or HJDMNIBI_02925

165. CO2 transport via diffusion (extracellular to periplasm) (CO2tex)
   CO2 [extracellular space] <=> CO2 [periplasm]
   Genes: HJDMNIBI_00740 or HJDMNIBI_01508 or HJDMNIBI_02007 or HJDMNIBI_02925

166. L-carnitine transport via diffusion (extracellular to periplasm) (CRNtex)
   (R)-carnitine [extracellular space] <=> (R)-carnitine [periplasm]
   Genes: HJDMNIBI_00740 or HJDMNIBI_01508 or HJDMNIBI_02007 or HJDMNIBI_02925

167. cobalt (Co+2) transport via diffusion (extracellular to periplasm) (COBALT2tex)
   cobalt(2+) [extracellular space] <=> cobalt(2+) [periplasm]
   Genes: HJDMNIBI_00740 or HJDMNIBI_01508 or HJDMNIBI_02007 or HJDMNIBI_02925

168. deoxyinosine transport via diffusion (extracellular to periplasm) (DINStex)
   2'-deoxyinosine [extracellular space] <=> 2'-deoxyinosine [periplasm]
   Genes: HJDMNIBI_00740 or HJDMNIBI_01508 or HJDMNIBI_02007 or HJDMNIBI_02925

169. dIMP transport via diffusion (extracellular to periplasm) (DIMPtex)
   2'-deoxyinosine 5'-phosphate(2-) [extracellular space] <=> 2'-deoxyinosine 5'-phosphate(2-) [periplasm]
   Genes: HJDMNIBI_00740 or HJDMNIBI_01508 or HJDMNIBI_02007 or HJDMNIBI_02925

170. Dimethyl sulfide transport via diffusion (extracellular to periplasm) (DMStex)
   dimethyl sulfide [extracellular space] <=> dimethyl sulfide [periplasm]
   Genes: HJDMNIBI_00740 or HJDMNIBI_01508 or HJDMNIBI_02007 or HJDMNIBI_02925

171. cytosine transport via diffusion (extracellular to periplasm) (CSNtex)
   cytosine [extracellular space] <=> cytosine [periplasm]
   Genes: HJDMNIBI_00740 or HJDMNIBI_01508 or HJDMNIBI_02007 or HJDMNIBI_02925

172. Cyanate transport via diffusion (extracellular to periplasm) (CYNTtex)
   cyanate [extracellular space] <=> cyanate [periplasm]
   Genes: HJDMNIBI_02925 or HJDMNIBI_00740 or HJDMNIBI_01508 or HJDMNIBI_02007

173. mercury (Hg+2) transport via diffusion (extracellular to periplasm) (HG2tex)
   mercury(2+) [extracellular space] <=> mercury(2+) [periplasm]
   Genes: HJDMNIBI_00740 or HJDMNIBI_01508 or HJDMNIBI_02007 or HJDMNIBI_02925

174. xanthosine transport via diffusion (extracellular to periplasm) (XTSNtex)
   xanthosine [extracellular space] <=> xanthosine [periplasm]
   Genes: HJDMNIBI_00740 or HJDMNIBI_01508 or HJDMNIBI_02007 or HJDMNIBI_02925

175. L-cysteine transport via diffusion (extracellular to periplasm) (CYStex)
   L-cysteine zwitterion [extracellular space] <=> L-cysteine zwitterion [periplasm]
   Genes: HJDMNIBI_00740 or HJDMNIBI_01508 or HJDMNIBI_02007 or HJDMNIBI_02925

176. cytidine transport via diffusion (extracellular to periplasm) (CYTDtex)
   cytidine [extracellular space] <=> cytidine [periplasm]
   Genes: HJDMNIBI_00740 or HJDMNIBI_01508 or HJDMNIBI_02007 or HJDMNIBI_02925

177. Dihydroxyacetone transport via diffusion (extracellular to periplasm) (DHAtex)
   dihydroxyacetone [extracellular space] <=> dihydroxyacetone [periplasm]
   Genes: HJDMNIBI_00740 or HJDMNIBI_01508 or HJDMNIBI_02007 or HJDMNIBI_02925

178. ethanol transport via diffusion (extracellular to periplasm) (ETOHtex)
   ethanol [extracellular space] <=> ethanol [periplasm]
   Genes: HJDMNIBI_00740 or HJDMNIBI_01508 or HJDMNIBI_02007 or HJDMNIBI_02925

179. Decanoate transport via diffusion (extracellular to periplasm) (DCAtex)
   decanoate [extracellular space] <=> decanoate [periplasm]
   Genes: HJDMNIBI_00740 or HJDMNIBI_01508 or HJDMNIBI_02007 or HJDMNIBI_02925

180. acetoacetate transport via diffusion (extracellular to periplasm) (ACACtex)
   acetoacetate [extracellular space] <=> acetoacetate [periplasm]
   Genes: HJDMNIBI_00740 or HJDMNIBI_01508 or HJDMNIBI_02007 or HJDMNIBI_02925

181. deoxyguanosine transport via diffusion (extracellular to periplasm) (DGSNtex)
   2'-deoxyguanosine [extracellular space] <=> 2'-deoxyguanosine [periplasm]
   Genes: HJDMNIBI_00740 or HJDMNIBI_01508 or HJDMNIBI_02007 or HJDMNIBI_02925

182. h2s transport via diffusion (extracellular to periplasm) (H2Stex)
   hydrogen sulfide [extracellular space] <=> hydrogen sulfide [periplasm]
   Genes: HJDMNIBI_02007 or HJDMNIBI_02925 or HJDMNIBI_00740 or HJDMNIBI_01508

183. tyramine transport via diffusion (extracellular to periplasm) (TYMtex)
   tyraminium [extracellular space] <=> tyraminium [periplasm]
   Genes: HJDMNIBI_00740 or HJDMNIBI_01508 or HJDMNIBI_02007 or HJDMNIBI_02925

184. CMP transport via diffusion (extracellular to periplasm) (CMPtex)
   cytidine 5'-monophosphate(2-) [extracellular space] <=> cytidine 5'-monophosphate(2-) [periplasm]
   Genes: HJDMNIBI_00740 or HJDMNIBI_01508 or HJDMNIBI_02007 or HJDMNIBI_02925

185. dUMP transport via diffusion (extracellular to periplasm) (DUMPtex)
   dUMP(2-) [extracellular space] <=> dUMP(2-) [periplasm]
   Genes: HJDMNIBI_00740 or HJDMNIBI_01508 or HJDMNIBI_02007 or HJDMNIBI_02925

186. XMP transport via diffusion (extracellular to periplasm) (XMPtex)
   5'-xanthylate(2-) [extracellular space] <=> 5'-xanthylate(2-) [periplasm]
   Genes: HJDMNIBI_00740 or HJDMNIBI_01508 or HJDMNIBI_02007 or HJDMNIBI_02925

187. formaldehyde transport via diffusion (extracellular to periplasm) (FALDtex)
   formaldehyde [extracellular space] <=> formaldehyde [periplasm]
   Genes: HJDMNIBI_00740 or HJDMNIBI_01508 or HJDMNIBI_02007 or HJDMNIBI_02925

188. copper (Cu+2) transport via diffusion (extracellular to periplasm) (CU2tex)
   copper(2+) [extracellular space] <=> copper(2+) [periplasm]
   Genes: HJDMNIBI_02007 or HJDMNIBI_02925 or HJDMNIBI_00740 or HJDMNIBI_01508

189. chloride (Cl-1) transport via diffusion (extracellular to periplasm) (CLtex)
   chloride [extracellular space] <=> chloride [periplasm]
   Genes: HJDMNIBI_00740 or HJDMNIBI_01508 or HJDMNIBI_02007 or HJDMNIBI_02925

190. D-cysteine transport via diffusion (extracellular to periplasm) (CYSDtex)
   D-cysteine zwitterion [extracellular space] <=> D-cysteine zwitterion [periplasm]
   Genes: HJDMNIBI_00740 or HJDMNIBI_01508 or HJDMNIBI_02007 or HJDMNIBI_02925

191. GMP transport via diffusion (extracellular to periplasm) (GMPtex)
   guanosine 5'-monophosphate(2-) [extracellular space] <=> guanosine 5'-monophosphate(2-) [periplasm]
   Genes: HJDMNIBI_02925 or HJDMNIBI_00740 or HJDMNIBI_01508 or HJDMNIBI_02007

192. IMP transport via diffusion (extracellular to periplasm) (IMPtex)
   IMP(2-) [extracellular space] <=> IMP(2-) [periplasm]
   Genes: HJDMNIBI_00740 or HJDMNIBI_01508 or HJDMNIBI_02007 or HJDMNIBI_02925

193. glycero-3-phospho-1-inositol transport via diffusion (extracellular to periplasm) (G3PItex)
   1-(sn-glycero-3-O-phosphonato)-1D-myo-inositol [extracellular space] <=> 1-(sn-glycero-3-O-phosphonato)-1D-myo-inositol [periplasm]
   Genes: HJDMNIBI_00740 or HJDMNIBI_01508 or HJDMNIBI_02007 or HJDMNIBI_02925

194. glycerophoglycerol transport via diffusion (extracellular to periplasm) (G3PGtex)
   sn-glycero-3-phosphoglycerol(1-) [extracellular space] <=> sn-glycero-3-phosphoglycerol(1-) [periplasm]
   Genes: HJDMNIBI_00740 or HJDMNIBI_01508 or HJDMNIBI_02007 or HJDMNIBI_02925

195. glycero-3-phosphoethanolamine transport via diffusion (extracellular to periplasm) (G3PEtex)
   glycerophosphatidylethanolamine [extracellular space] <=> glycerophosphatidylethanolamine [periplasm]
   Genes: HJDMNIBI_01508 or HJDMNIBI_02007 or HJDMNIBI_02925 or HJDMNIBI_00740

196. glycero-3-phosphocholine transport via diffusion (extracellular to periplasm) (G3PCtex)
   choline alfoscerate [extracellular space] <=> choline alfoscerate [periplasm]
   Genes: HJDMNIBI_00740 or HJDMNIBI_01508 or HJDMNIBI_02007 or HJDMNIBI_02925

197. UMP transport via diffusion (extracellular to periplasm) (UMPtex)
   uridine 5'-monophosphate(2-) [extracellular space] <=> uridine 5'-monophosphate(2-) [periplasm]
   Genes: HJDMNIBI_01508 or HJDMNIBI_02007 or HJDMNIBI_02925 or HJDMNIBI_00740

198. D-glucose 1-phosphate transport via diffusion (G1Ptex)
   D-glucopyranose 1-phosphate(2-) [extracellular space] <=> D-glucopyranose 1-phosphate(2-) [periplasm]
   Genes: HJDMNIBI_00740 or HJDMNIBI_01508 or HJDMNIBI_02007 or HJDMNIBI_02925

199. shikimate transport via diffusion (extracellular to periplasm) (SKMtex)
   shikimate [extracellular space] <=> shikimate [periplasm]
   Genes: HJDMNIBI_00740 or HJDMNIBI_01508 or HJDMNIBI_02007 or HJDMNIBI_02925

200. Manganese (Mn+2) transport via diffusion (extracellular to periplasm) (MNtex)
   manganese(2+) [extracellular space] <=> manganese(2+) [periplasm]
   Genes: HJDMNIBI_00740 or HJDMNIBI_01508 or HJDMNIBI_02007 or HJDMNIBI_02925

201. D-galactose 1-phosphate transport via diffusion (extracellular to periplasm) (GAL1Ptex)
   alpha-D-galactose 1-phosphate(2-) [extracellular space] <=> alpha-D-galactose 1-phosphate(2-) [periplasm]
   Genes: HJDMNIBI_00740 or HJDMNIBI_01508 or HJDMNIBI_02007 or HJDMNIBI_02925

202. superoxide anion transport via diffusion (extracellular to periplasm) (O2Stex)
   superoxide [extracellular space] <=> superoxide [periplasm]
   Genes: HJDMNIBI_02007 or HJDMNIBI_02925 or HJDMNIBI_00740 or HJDMNIBI_01508

203. L-homoserine transport via diffusion (extracellular to periplasm) (HOMtex)
   L-homoserine [extracellular space] <=> L-homoserine [periplasm]
   Genes: HJDMNIBI_00740 or HJDMNIBI_01508 or HJDMNIBI_02007 or HJDMNIBI_02925

204. SO2 transport via diffusion (extracellular to periplasm) (SO2tex)
   sulfur dioxide [extracellular space] <=> sulfur dioxide [periplasm]
   Genes: HJDMNIBI_00740 or HJDMNIBI_01508 or HJDMNIBI_02007 or HJDMNIBI_02925

205. dAMP transport via diffusion (extracellular to periplasm) (DAMPtex)
   2'-deoxyadenosine 5'-monophosphate(2-) [extracellular space] <=> 2'-deoxyadenosine 5'-monophosphate(2-) [periplasm]
   Genes: HJDMNIBI_00740 or HJDMNIBI_01508 or HJDMNIBI_02007 or HJDMNIBI_02925

206. dCMP transport via diffusion (extracellular to periplasm) (DCMPtex)
   2'-deoxycytosine 5'-monophosphate(2-) [extracellular space] <=> 2'-deoxycytosine 5'-monophosphate(2-) [periplasm]
   Genes: HJDMNIBI_00740 or HJDMNIBI_01508 or HJDMNIBI_02007 or HJDMNIBI_02925

207. dGMP transport via diffusion (extracellular to periplasm) (DGMPtex)
   2'-deoxyguanosine 5'-monophosphate(2-) [extracellular space] <=> 2'-deoxyguanosine 5'-monophosphate(2-) [periplasm]
   Genes: HJDMNIBI_00740 or HJDMNIBI_01508 or HJDMNIBI_02007 or HJDMNIBI_02925

208. dTMP transport via diffusion (extracellular to periplasm) (DTMPtex)
   dTMP(2-) [extracellular space] <=> dTMP(2-) [periplasm]
   Genes: HJDMNIBI_00740 or HJDMNIBI_01508 or HJDMNIBI_02007 or HJDMNIBI_02925

209. O-Acetyl-L-serine transport via diffusion (extracellular to periplasm) (ACSERtex)
   O-acetyl-L-serine [extracellular space] <=> O-acetyl-L-serine [periplasm]
   Genes: HJDMNIBI_02007 or HJDMNIBI_02925 or HJDMNIBI_00740 or HJDMNIBI_01508

210. D-alanyl-D-alanine (DalaDala) transport via diffusion (extracellular to periplasm) (ALAALAtex)
   D-alanyl-D-alanine zwitterion [extracellular space] <=> D-alanyl-D-alanine zwitterion [periplasm]
   Genes: HJDMNIBI_00740 or HJDMNIBI_01508 or HJDMNIBI_02007 or HJDMNIBI_02925

211. Malate transport via diffusion (extracellular to periplasm) (MALtex)
   (S)-malate(2-) [extracellular space] <=> (S)-malate(2-) [periplasm]
   Genes: HJDMNIBI_00740 or HJDMNIBI_01508 or HJDMNIBI_02007 or HJDMNIBI_02925

212. nitrate transport via diffusion (extracellular to periplasm) (NO3tex)
   nitrate [extracellular space] <=> nitrate [periplasm]
   Genes: HJDMNIBI_02007 or HJDMNIBI_00740 or HJDMNIBI_01508 or HJDMNIBI_02925

213. ribose transport via diffusion (extracellular to periplasm) (RIBtex)
   D-ribofuranose [extracellular space] <=> D-ribofuranose [periplasm]
   Genes: HJDMNIBI_00740 or HJDMNIBI_01508 or HJDMNIBI_02007 or HJDMNIBI_02925

214. Thiamine transport via diffusion (extracellular to periplasm) (THMtex)
   thiamine(1+) [extracellular space] <=> thiamine(1+) [periplasm]
   Genes: HJDMNIBI_00740 or HJDMNIBI_01508 or HJDMNIBI_02007 or HJDMNIBI_02925

215. L-xylulose transport via diffusion (extracellular to periplasm) (XYLUtex)
   L-xylulose [extracellular space] <=> L-xylulose [periplasm]
   Genes: HJDMNIBI_00740 or HJDMNIBI_01508 or HJDMNIBI_02007 or HJDMNIBI_02925

216. Allose transport via diffusion (extracellular to periplasm) (ALLtex)
   aldehydo-D-allose [extracellular space] <=> aldehydo-D-allose [periplasm]
   Genes: HJDMNIBI_01508 or HJDMNIBI_00740 or HJDMNIBI_02007 or HJDMNIBI_02925

217. dihydroxyphenylacetaldehyde transport via diffusion (extracellular to periplasm) (34dhpactex)
   3,4-dihydroxyphenylacetaldehyde [extracellular space] <=> 3,4-dihydroxyphenylacetaldehyde [periplasm]
   Genes: HJDMNIBI_00740 or HJDMNIBI_01508 or HJDMNIBI_02007 or HJDMNIBI_02925

218. L-proline transport via diffusion (extracellular to periplasm) (PROtex)
   L-proline [extracellular space] <=> L-proline [periplasm]
   Genes: HJDMNIBI_02007 or HJDMNIBI_02925 or HJDMNIBI_00740 or HJDMNIBI_01508

219. guanosine transport via diffusion (extracellular to periplasm) (GSNtex)
   guanosine [extracellular space] <=> guanosine [periplasm]
   Genes: HJDMNIBI_00740 or HJDMNIBI_01508 or HJDMNIBI_02007 or HJDMNIBI_02925

220. D-sorbitol transport via diffusion (extracellular to periplasm) (SBTtex)
   D-glucitol [extracellular space] <=> D-glucitol [periplasm]
   Genes: HJDMNIBI_00740 or HJDMNIBI_01508 or HJDMNIBI_02007 or HJDMNIBI_02925

221. formate transport via diffusion (extracellular to periplasm) (FORtex)
   formate [extracellular space] <=> formate [periplasm]
   Genes: HJDMNIBI_00740 or HJDMNIBI_01508 or HJDMNIBI_02007 or HJDMNIBI_02925

222. alpha-ketoglutarate transport via diffusion (extracellular to periplasm) (AKGtex)
   2-oxoglutarate(2-) [extracellular space] <=> 2-oxoglutarate(2-) [periplasm]
   Genes: HJDMNIBI_00740 or HJDMNIBI_01508 or HJDMNIBI_02007 or HJDMNIBI_02925

223. allantoin transport via diffusion (extracellular to periplasm) (ALLTNtex)
   1-(5-hydroxy-2-oxo-2,3-dihydroimidazol-4-yl)urea [extracellular space] <=> 1-(5-hydroxy-2-oxo-2,3-dihydroimidazol-4-yl)urea [periplasm]
   Genes: HJDMNIBI_00740 or HJDMNIBI_01508 or HJDMNIBI_02007 or HJDMNIBI_02925

224. L-asparagine transport via diffusion (extracellular to periplasm) (ASNtex)
   L-asparagine [extracellular space] <=> L-asparagine [periplasm]
   Genes: HJDMNIBI_00740 or HJDMNIBI_01508 or HJDMNIBI_02007 or HJDMNIBI_02925

225. propanal transport via diffusion (extracellular to periplasm) (PPALtex)
   propanal [extracellular space] <=> propanal [periplasm]
   Genes: HJDMNIBI_00740 or HJDMNIBI_01508 or HJDMNIBI_02007 or HJDMNIBI_02925

226. calcium (Ca+2) transport via diffusion (extracellular to periplasm) (CA2tex), EC 3.6.3.8
   calcium(2+) [extracellular space] <=> calcium(2+) [periplasm]
   Genes: HJDMNIBI_00740 or HJDMNIBI_01508 or HJDMNIBI_02007 or HJDMNIBI_02925

227. copper (Cu+1) transport via diffusion (extracellular to periplasm) (CUtex)
   copper(1+) [extracellular space] <=> copper(1+) [periplasm]
   Genes: HJDMNIBI_00740 or HJDMNIBI_01508 or HJDMNIBI_02007 or HJDMNIBI_02925

228. (R)-Propane-1,2-diol transport via diffusion (extracellular to periplasm) (12PPDRtex)
   (R)-propane-1,2-diol [extracellular space] <=> (R)-propane-1,2-diol [periplasm]
   Genes: HJDMNIBI_00740 or HJDMNIBI_01508 or HJDMNIBI_02007 or HJDMNIBI_02925

229. L-Prolinylglycine transport via diffusion (extracellular to periplasm) (PROGLYtex)
   L-prolinylglycine zwitterion [extracellular space] <=> L-prolinylglycine zwitterion [periplasm]
   Genes: HJDMNIBI_00740 or HJDMNIBI_01508 or HJDMNIBI_02007 or HJDMNIBI_02925

230. fructose 6-phosphate transport via diffusion (extracellular to periplasm) (F6Ptex)
   beta-D-fructofuranose 6-phosphate(2-) [extracellular space] <=> beta-D-fructofuranose 6-phosphate(2-) [periplasm]
   Genes: HJDMNIBI_00740 or HJDMNIBI_01508 or HJDMNIBI_02007 or HJDMNIBI_02925

231. D-glucosamine 6-phosphate transport via diffusion (extracellular to periplasm) (GAMAN6Ptex)
   alpha-D-glucosamine 6-phosphate(1-) [extracellular space] <=> alpha-D-glucosamine 6-phosphate(1-) [periplasm]
   Genes: HJDMNIBI_00740 or HJDMNIBI_01508 or HJDMNIBI_02007 or HJDMNIBI_02925

232. L-Cysteinylglycine transport via diffusion (extracellular to periplasm) (CGLYtex)
   L-cysteinylglycine zwitterion [extracellular space] <=> L-cysteinylglycine zwitterion [periplasm]
   Genes: HJDMNIBI_00740 or HJDMNIBI_01508 or HJDMNIBI_02007 or HJDMNIBI_02925

233. glutathione (ox) transport via diffusion (extracellular to periplasm) (GTHOXtex)
   glutathione disulfide(2-) [extracellular space] <=> glutathione disulfide(2-) [periplasm]
   Genes: HJDMNIBI_00740 or HJDMNIBI_01508 or HJDMNIBI_02007 or HJDMNIBI_02925

234. glutathione transport via diffusion (extracellular to periplasm) (GTHRDtex)
   glutathionate(1-) [extracellular space] <=> glutathionate(1-) [periplasm]
   Genes: HJDMNIBI_00740 or HJDMNIBI_01508 or HJDMNIBI_02007 or HJDMNIBI_02925

235. L-galactonate transport via diffusion (extracellular to periplasm) (GALCTNLtex)
   L-galactonate [extracellular space] <=> L-galactonate [periplasm]
   Genes: HJDMNIBI_02925 or HJDMNIBI_02007 or HJDMNIBI_01508 or HJDMNIBI_00740

236. D-Malate transport via diffusion (extracellular to periplasm) (MALDtex)
   (R)-malate(2-) [extracellular space] <=> (R)-malate(2-) [periplasm]
   Genes: HJDMNIBI_02007 or HJDMNIBI_02925 or HJDMNIBI_00740 or HJDMNIBI_01508

237. Orotate transport via diffusion (extracellular to periplasm) (OROTtex)
   orotate [extracellular space] <=> orotate [periplasm]
   Genes: HJDMNIBI_02007 or HJDMNIBI_01508 or HJDMNIBI_02925 or HJDMNIBI_00740

238. 5-Dehydro-D-gluconate transport via diffusion (extracellular to periplasm) (5DGLCNtex)
   5-dehydro-D-gluconate [extracellular space] <=> 5-dehydro-D-gluconate [periplasm]
   Genes: HJDMNIBI_02007 or HJDMNIBI_00740 or HJDMNIBI_01508 or HJDMNIBI_02925

239. tungstate transport via diffusion (extracellular to periplasm) (TUNGStex)
   tungstate [extracellular space] <=> tungstate [periplasm]
   Genes: HJDMNIBI_01508 or HJDMNIBI_02925 or HJDMNIBI_02007 or HJDMNIBI_00740

240. 5-Methylthio-D-ribose transport via proton diffusion (extracellular to periplasm) (5MTRtex)
   S-methyl-5-thio-D-ribofuranose [extracellular space] <=> S-methyl-5-thio-D-ribofuranose [periplasm]
   Genes: HJDMNIBI_02007 or HJDMNIBI_01508 or HJDMNIBI_02925 or HJDMNIBI_00740

241. propionate transport via diffusion (PPAtex)
   propionate [extracellular space] <=> propionate [periplasm]
   Genes: HJDMNIBI_00740 or HJDMNIBI_02007 or HJDMNIBI_01508 or HJDMNIBI_02925

242. psicoselysine transporter via diffusion (extracellular) (PSCLYStex)
   psicosyllysine(1+) [extracellular space] <=> psicosyllysine(1+) [periplasm]
   Genes: HJDMNIBI_01508 or HJDMNIBI_02925 or HJDMNIBI_02007 or HJDMNIBI_00740

243. thymine transport via diffusion (extracellular to periplasm) (THYMtex)
   thymine [extracellular space] <=> thymine [periplasm]
   Genes: HJDMNIBI_00740 or HJDMNIBI_02007 or HJDMNIBI_02925 or HJDMNIBI_01508

244. L-alanyl-D-glutamate transport via diffusion (extracellular to periplasm) (LALADGLUtex)
   L-alanyl-D-glutamate(1-) [extracellular space] <=> L-alanyl-D-glutamate(1-) [periplasm]
   Genes: HJDMNIBI_02925 or HJDMNIBI_02007 or HJDMNIBI_00740 or HJDMNIBI_01508

245. 3-hydroxypropionate transport via diffusion (extracellular to periplasm) (3HPPtex)
   3-hydroxypropionate [extracellular space] <=> 3-hydroxypropionate [periplasm]
   Genes: HJDMNIBI_02007 or HJDMNIBI_01508 or HJDMNIBI_02925 or HJDMNIBI_00740

246. Minocycline transport via diffusion (extracellular to periplasm) (MINCYCtex)
   minocycline zwitterion [extracellular space] <=> minocycline zwitterion [periplasm]
   Genes: HJDMNIBI_02007 or HJDMNIBI_00740 or HJDMNIBI_01508 or HJDMNIBI_02925

247. Doxorubicin transport via diffusion (extracellular to periplasm) (DOXRBCNtex)
   doxorubicin [extracellular space] <=> doxorubicin [periplasm]
   Genes: HJDMNIBI_01508 or HJDMNIBI_02925 or HJDMNIBI_02007 or HJDMNIBI_00740

248. selenate transport via diffusion (extracellular to periplasm) (SELtex)
   selenate [extracellular space] <=> selenate [periplasm]
   Genes: HJDMNIBI_02007 or HJDMNIBI_01508 or HJDMNIBI_02925 or HJDMNIBI_00740

249. Methanol transport via diffusion (extracellular to periplasm) (MEOHtex)
   methanol [extracellular space] <=> methanol [periplasm]
   Genes: HJDMNIBI_01508 or HJDMNIBI_02007 or HJDMNIBI_02925 or HJDMNIBI_00740

250. Tetracycline transport via diffusion (extracellular to periplasm) (TTRCYCtex)
   tetracycline zwitterion [extracellular space] <=> tetracycline zwitterion [periplasm]
   Genes: HJDMNIBI_01508 or HJDMNIBI_00740 or HJDMNIBI_02007 or HJDMNIBI_02925

251. Chloramphenicol transport via diffusion (extracellular to periplasm) (CMtex)
   chloramphenicol [extracellular space] <=> chloramphenicol [periplasm]
   Genes: HJDMNIBI_02925 or HJDMNIBI_01508 or HJDMNIBI_02007 or HJDMNIBI_00740

252. L-alanyl-L-glutamate transport via diffusion (extracellular to periplasm) (LALALGLUtex)
   L-alanyl-L-glutamate(1-) [extracellular space] <=> L-alanyl-L-glutamate(1-) [periplasm]
   Genes: HJDMNIBI_02007 or HJDMNIBI_00740 or HJDMNIBI_01508 or HJDMNIBI_02925

253. selenite transport via diffusion (extracellular to periplasm) (SLNTtex)
   selenite(2-) [extracellular space] <=> selenite(2-) [periplasm]
   Genes: HJDMNIBI_02007 or HJDMNIBI_01508 or HJDMNIBI_02925 or HJDMNIBI_00740

254. D-tartrate transport via diffusion (extracellular to periplasm) (TARTRDtex)
   D-tartrate(2-) [extracellular space] <=> D-tartrate(2-) [periplasm]
   Genes: HJDMNIBI_02007 or HJDMNIBI_02925 or HJDMNIBI_00740 or HJDMNIBI_01508

255. Biotin transport via diffusion (extracellular to periplasm) (BTNtex)
   biotinate [extracellular space] <=> biotinate [periplasm]
   Genes: HJDMNIBI_02925 or HJDMNIBI_02007 or HJDMNIBI_00740 or HJDMNIBI_01508

256. arbutin transport via diffusion (extracellular to periplasm) (ARBTtex)
   hydroquinone O-beta-D-glucopyranoside [extracellular space] => hydroquinone O-beta-D-glucopyranoside [periplasm]
   Genes: HJDMNIBI_02925 or HJDMNIBI_01508 or HJDMNIBI_02007 or HJDMNIBI_00740

257. pyridoxal transport via diffusion (extracellular) (PYDXtex)
   pyridoxal [extracellular space] <=> pyridoxal [periplasm]
   Genes: HJDMNIBI_02925 or HJDMNIBI_01508 or HJDMNIBI_02007 or HJDMNIBI_00740

258. pyridoxine transport via diffusion (extracellular) (PYDXNtex)
   pyridoxine [extracellular space] <=> pyridoxine [periplasm]
   Genes: HJDMNIBI_02925 or HJDMNIBI_01508 or HJDMNIBI_02007 or HJDMNIBI_00740

259. D-xylonate transport via diffusion (extracellular) (DXYLONtex)
   D-xylonate [extracellular space] <=> D-xylonate [periplasm]
   Genes: HJDMNIBI_02007 or HJDMNIBI_01508 or HJDMNIBI_02925

260. pyridoxamine transport via diffusion (extracellular) (PYDAMtex)
   pyridoxaminium(1+) [extracellular space] <=> pyridoxaminium(1+) [periplasm]
   Genes: HJDMNIBI_02925 or HJDMNIBI_01508 or HJDMNIBI_02007 or HJDMNIBI_00740

261. Pseudouridine transport via diffusion (extracellular to periplasm) (PSURItex)
   pseudouridine [extracellular space] <=> pseudouridine [periplasm]
   Genes: HJDMNIBI_01508 or HJDMNIBI_02007 or HJDMNIBI_02925 or HJDMNIBI_00740

262. chitobiose transport via diffusion (extracellular to periplasm) (CHTBStex)
   N,N'-diacetylchitobiose [extracellular space] <=> N,N'-diacetylchitobiose [periplasm]
   Genes: HJDMNIBI_02925 or HJDMNIBI_01508 or HJDMNIBI_02007 or HJDMNIBI_00740 or HJDMNIBI_01145

263. D-carnitine transport via diffusion (extracellular to periplasm) (CRNDtex)
   (S)-carnitine [extracellular space] <=> (S)-carnitine [periplasm]
   Genes: HJDMNIBI_02007 or HJDMNIBI_02925 or HJDMNIBI_00740 or HJDMNIBI_01508

264. Cellobiose transport via diffusion (extracellular to periplasm) (CLBtex)
   cellobiose [extracellular space] <=> cellobiose [periplasm]
   Genes: HJDMNIBI_00740 or HJDMNIBI_02007 or HJDMNIBI_01508 or HJDMNIBI_02925

265. uric acid transport (URATEtex)
   7H-purine-2,6,8-triol [extracellular space] <=> 7H-purine-2,6,8-triol [periplasm]
   Genes: HJDMNIBI_02925 or HJDMNIBI_00740 or HJDMNIBI_01508 or HJDMNIBI_02007

266. Fluoride transport via diffusion (Ftex)
   fluoride [periplasm] <=> fluoride [extracellular space]
   Genes: HJDMNIBI_00740 or HJDMNIBI_01508 or HJDMNIBI_02925 or HJDMNIBI_02007

267. L cystine transport via diffusion extracellular to periplasm (CYSItex)
   L-cystine [extracellular space] <=> L-cystine [periplasm]
   Genes: HJDMNIBI_01508 or HJDMNIBI_00740 or HJDMNIBI_02007 or HJDMNIBI_02925

268. Quinate transport via diffusion (extracellular to periplasm) (QUIN2tex)
   (-)-quinic acid [extracellular space] <=> (-)-quinic acid [periplasm]
   Genes: HJDMNIBI_02925 or HJDMNIBI_02007 or HJDMNIBI_00740 or HJDMNIBI_01508